Cardiolipin Biosynthesis CL(20:5(5Z,8Z,11Z,14Z,17Z)/20:2(11Z,14Z)/22:6(4Z,7Z,10Z,13Z,16Z,19Z)/22:5(7Z,10Z,13Z,16Z,19Z)) (SMP0247351)

Organism: Homo sapiens
Category: Metabolite Pathway / Metabolic

Description
Cardiolipin (CL) is an important component of the inner mitochondrial membrane where it constitutes about 20% of the total lipid composition. It is essential for the optimal function of numerous enzymes that are involved in mitochondrial energy metabolism (Wikipedia). Cardiolipin biosynthesis occurs mainly in the mitochondria, but there also exists an alternative synthesis route for CDP-diacylglycerol that takes place in the endoplasmic reticulum. This second route may supplement this pathway. All membrane-localized enzymes are coloured dark green in the image. First, dihydroxyacetone phosphate (or glycerone phosphate) from glycolysis is used by the cytosolic enzyme glycerol-3-phosphate dehydrogenase [NAD(+)] to synthesize sn-glycerol 3-phosphate. Second, the mitochondrial outer membrane enzyme glycerol-3-phosphate acyltransferase esterifies an acyl-group to the sn-1 position of sn-glycerol 3-phosphate to form 1-acyl-sn-glycerol 3-phosphate (lysophosphatidic acid or LPA). Third, the enzyme 1-acyl-sn-glycerol-3-phosphate acyltransferase converts LPA into phosphatidic acid (PA or 1,2-diacyl-sn-glycerol 3-phosphate) by esterifying an acyl-group to the sn-2 position of the glycerol backbone. PA is then transferred to the inner mitochondrial membrane to continue cardiolipin synthesis. Fourth, magnesium-dependent phosphatidate cytidylyltransferase catalyzes the conversion of PA into CDP-diacylglycerol. Fifth, CDP-diacylglycerol--glycerol-3-phosphate 3-phosphatidyltransferase synthesizes phosphatidylglycerophosphate (PGP). Sixth, phosphatidylglycerophosphatase and protein-tyrosine phosphatase dephosphorylates PGP to form phosphatidylglycerol (PG). Last, cardiolipin synthase catalyzes the synthesis of cardiolipin by transferring a phosphatidyl group from a second CDP-diacylglycerol to PG. It requires a divalent metal cation cofactor.

Reactions among these elements
1. Dihydroxyacetone phosphate + NADH => Glycerol 3-phosphate + NAD; enzyme: Glycerol-3-phosphate dehydrogenase [NAD(+)], cytoplasmic (GPD1)
2. Eicosapentaenoyl-CoA + Glycerol 3-phosphate => Coenzyme A + LysoPA(20:5(5Z,8Z,11Z,14Z,17Z)/0:0); enzyme: Glycerol-3-phosphate acyltransferase (GPAM)

Proteins
Glycerol-3-phosphate dehydrogenase [NAD(+)], cytoplasmic (GPD1, P21695); 1-Acyl-sn-glycerol-3-phosphate acyltransferase epsilon (AGPAT5, Q9NUQ2); Phosphatidate cytidylyltransferase 2 (CDS2, O95674); CDP-diacylglycerol--glycerol-3-phosphate 3-phosphatidyltransferase, mitochondrial (PGS1, Q32NB8); Phosphatidylglycerophosphatase and protein-tyrosine phosphatase 1 (PTPMT1, Q8WUK0); Cardiolipin synthase (CRLS1, Q9UJA2); Glycerol-3-phosphate acyltransferase

Genes in the diagram
GPAM

Metabolites
CDP-DG(22:6(4Z,7Z,10Z,13Z,16Z,19Z)/22:5(7Z,10Z,13Z,16Z,19Z)); Coenzyme A; Cytidine monophosphate; Cytidine triphosphate; Dihydroxyacetone phosphate; Eicosadienoyl-CoA; Eicosapentaenoyl-CoA; Glycerol 3-phosphate; Hydrogen Ion; LysoPA(20:5(5Z,8Z,11Z,14Z,17Z)/0:0); NAD; NADH; PA(20:5(5Z,8Z,11Z,14Z,17Z)/20:2(11Z,14Z)); PG(16:0/16:0); Phosphate; Pyrophosphate; Water

References
PMID 16678169, PMID 21173190, PMID 22409430, PMID 18238778, PMID 16460752, PMID 24549054, PMID 7772607, PMID 14702039, PMID 17974005